Pyruvate metabolism in Haemophilus influenzae PittGG
Subsystem of 374931.10 (emmamglass/PATHGENN), a genome-scale metabolic model of Haemophilus influenzae PittGG. It holds 8 reactions and 13 genes.
The model file names no subsystems; reactions are grouped by the subsystem or pathway that their identifiers have in BiGG, VMH, KEGG or MetaCyc, so a group may be only a fragment of its pathway.
The model names genes by KEGG entries, such as hiq:CGSHiGG_01785. These are probably homologs, not this organism's own genes.

1. Malate Dehydrogenase (Oxaloacetate Decarboxylating) (Nadp+), EC 1.1.1.40
   L-Malate + NADP <-> NADPH + CO2 + Pyruvate  (cytosol)
   Genes: hiq:CGSHiGG_01785

2. D-Lactate Dehydrogenase, EC 1.1.1.28
   D-Lactate + NAD <-> NADH + Pyruvate + H+  (cytosol)
   Genes: hiq:CGSHiGG_02970 or hiq:CGSHiGG_01925

3. Pyruvate Formate Lyase, EC 2.3.1.54
   CoA + Pyruvate <-> Acetyl-CoA + Formate  (cytosol)
   Genes: hin:HI0180 or bhud:A6A11_07110 or hiq:CGSHiGG_03495

4. NTP:pyruvate O2-phosphotransferase, EC 2.7.1.40
   NTP + Pyruvate <-> NDP + Phosphoenolpyruvate + H+  (cytosol)
   Genes: hiq:CGSHiGG_00060

5. Phosphoenolpyruvate Carboxylase, EC 4.1.1.31
   H2O + CO2 + Phosphoenolpyruvate <-> Phosphate + Oxaloacetate + H+  (cytosol)
   Genes: hiq:CGSHiGG_09900

6. L-Lactate Dehydrogenase (Ferricytochrome), EC 1.1.2.3
   L-Lactate + 2 Cytochrome c3+ <-> Pyruvate + 2 H+ + 2 Cytochrome c2+  (cytosol)
   Genes: hiq:CGSHiGG_02435

7. Glyoxalase Ii, EC 3.1.2.6
   (R)-S-Lactoylglutathione + H2O <-> GSH + H+ + D-Lactate  (cytosol)
   Genes: msq:BKP64_05115 or hiq:CGSHiGG_02040 or hiq:CGSHiGG_01615

8. (R)-S-Lactoylglutathione methylglyoxal-lyase (isomerizing), EC 4.4.1.5
   (R)-S-Lactoylglutathione <-> GSH + 2-Oxopropanal  (cytosol)
   Genes: hin:HI0323

Genes: hiq:CGSHiGG_01785, hiq:CGSHiGG_02970, hiq:CGSHiGG_01925, msq:BKP64_05115, hiq:CGSHiGG_02040, hiq:CGSHiGG_01615, hin:HI0323, hin:HI0180, bhud:A6A11_07110, hiq:CGSHiGG_03495, hiq:CGSHiGG_00060, hiq:CGSHiGG_02435, hiq:CGSHiGG_09900